# Biosynthesis of amino acids - Candidatus Nitrosopumilus sp. SW
KEGG pathway niw01230
Organism: Candidatus Nitrosopumilus sp. SW (Prokaryotes > Archaea > Nitrososphaerota > Nitrosopumilus)
Projected from a reference pathway through KEGG orthologs, so not all of it need apply to this organism.
Class: Pathway map

This map presents a modular architecture of the biosynthesis pathways of twenty amino acids, which may be viewed as consisting of the core part and its extensions. The core part is the KEGG module for conversion of three-carbon compounds from glyceraldehyde-3P to pyruvate, together with the pathways around serine and glycine. This KEGG module is the most conserved one in the KEGG MODULE database and is found in almost all the completely sequenced genomes. The extensions are the pathways containing the reaction modules RM001, RM033, RM032, and RM002 for biosynthesis of branched-chain amino acids (left) and basic amino acids (bottom), and the pathways for biosynthesis of histidine and aromatic amino acids (top right). It is interesting to note that the so-called essential amino acids that cannot be synthesized in human and other organisms generally appear in these extensions. Furthermore, the bottom extension of basic amino acids appears to be most divergent containing multiple pathways for lysine biosynthesis and multiple gene sets for arginine biosynthesis.

Valine/isoleucine biosynthesis, pyruvate => valine / 2-oxobutanoate => isoleucine (module M00019, complete in this genome):
1. Pyruvate => (S)-2-Acetolactate. (S)-2-Acetolactate + CO2 <=> 2 Pyruvate (R00226, EC 2.2.1.6). Catalysed by acetolactate synthase I/II/III large subunit: Nisw_06665, ilvB (Nisw_08080); acetolactate synthase I/III small subunit: ilvN (Nisw_08085).
2. (S)-2-Acetolactate <=> 3-Hydroxy-3-methyl-2-oxobutanoic acid (R05071, EC 1.1.1.86). Catalysed by ketol-acid reductoisomerase: ilvC (Nisw_08755).
3. 3-Hydroxy-3-methyl-2-oxobutanoic acid => (R)-2,3-Dihydroxy-3-methylbutanoate. (R)-2,3-Dihydroxy-3-methylbutanoate + NADP+ <=> 3-Hydroxy-3-methyl-2-oxobutanoic acid + NADPH + H+ (R04440, EC 1.1.1.86). Catalysed by ketol-acid reductoisomerase: ilvC.
* Alternative to steps 2-3: (S)-2-Acetolactate => (R)-2,3-Dihydroxy-3-methylbutanoate. (R)-2,3-Dihydroxy-3-methylbutanoate + NADP+ <=> (S)-2-Acetolactate + NADPH + H+ (R04439, EC 1.1.1.86). Catalysed by ketol-acid reductoisomerase: ilvC.
4. (R)-2,3-Dihydroxy-3-methylbutanoate => 3-Methyl-2-oxobutanoic acid. (R)-2,3-Dihydroxy-3-methylbutanoate <=> 3-Methyl-2-oxobutanoic acid + H2O (R04441, EC 4.2.1.9). Catalysed by dihydroxy-acid dehydratase: ilvD (Nisw_00300).
5. 3-Methyl-2-oxobutanoic acid <=> L-Valine. L-Valine + 2-Oxoglutarate <=> 3-Methyl-2-oxobutanoic acid + L-Glutamate (R01214, EC 2.6.1.42). Catalysed by branched-chain amino acid aminotransferase: Nisw_03695, Nisw_04030.
6. New starting compound: 2-Oxobutanoate => (S)-2-Aceto-2-hydroxybutanoate. Pyruvate + 2-Oxobutanoate <=> (S)-2-Aceto-2-hydroxybutanoate + CO2 (R08648, EC 2.2.1.6). Catalysed by acetolactate synthase I/II/III large subunit: Nisw_06665, ilvB; acetolactate synthase I/III small subunit: ilvN.
7. (S)-2-Aceto-2-hydroxybutanoate <=> (R)-3-Hydroxy-3-methyl-2-oxopentanoate (R05069, EC 1.1.1.86). Catalysed by ketol-acid reductoisomerase: ilvC.
8. (R)-3-Hydroxy-3-methyl-2-oxopentanoate => (R)-2,3-Dihydroxy-3-methylpentanoate. (R)-2,3-Dihydroxy-3-methylpentanoate + NADP+ <=> (R)-3-Hydroxy-3-methyl-2-oxopentanoate + NADPH + H+ (R05068, EC 1.1.1.86). Catalysed by ketol-acid reductoisomerase: ilvC.
9. (R)-2,3-Dihydroxy-3-methylpentanoate => (S)-3-Methyl-2-oxopentanoic acid. (R)-2,3-Dihydroxy-3-methylpentanoate <=> (S)-3-Methyl-2-oxopentanoic acid + H2O (R05070, EC 4.2.1.9). Catalysed by dihydroxy-acid dehydratase: ilvD.
10. (S)-3-Methyl-2-oxopentanoic acid <=> L-Isoleucine. L-Isoleucine + 2-Oxoglutarate <=> (S)-3-Methyl-2-oxopentanoic acid + L-Glutamate (R02199, EC 2.6.1.42). Catalysed by branched-chain amino acid aminotransferase: Nisw_03695, Nisw_04030.

Threonine biosynthesis, aspartate => homoserine => threonine (module M00018, complete in this genome):
1. L-Aspartate => 4-Phospho-L-aspartate. ATP + L-Aspartate <=> ADP + 4-Phospho-L-aspartate (R00480, EC 2.7.2.4). Catalysed by aspartate kinase: Nisw_04020, Nisw_05250.
2. 4-Phospho-L-aspartate => L-Aspartate 4-semialdehyde. L-Aspartate 4-semialdehyde + Orthophosphate + NADP+ <=> 4-Phospho-L-aspartate + NADPH + H+ (R02291, EC 1.2.1.11). Catalysed by aspartate-semialdehyde dehydrogenase: asd (Nisw_05970).
3. L-Aspartate 4-semialdehyde => L-Homoserine. L-Homoserine + NAD+ <=> L-Aspartate 4-semialdehyde + NADH + H+ (R01773, EC 1.1.1.3). Catalysed by homoserine dehydrogenase: Nisw_01330. Alternatively: L-Homoserine + NADP+ <=> L-Aspartate 4-semialdehyde + NADPH + H+ (R01775, EC 1.1.1.3). Catalysed by homoserine dehydrogenase: Nisw_01330.
4. L-Homoserine => O-Phospho-L-homoserine. ATP + L-Homoserine <=> ADP + O-Phospho-L-homoserine (R01771, EC 2.7.1.39). Catalysed by homoserine kinase: Nisw_04785.
5. O-Phospho-L-homoserine => L-Threonine. O-Phospho-L-homoserine + H2O <=> L-Threonine + Orthophosphate (R01466, EC 4.2.3.1). Catalysed by threonine synthase: Nisw_00585, Nisw_06165.

Lysine biosynthesis, mediated by LysW, 2-aminoadipate => lysine (module M00031, complete in this genome):
1. L-2-Aminoadipate => LysW-gamma-L-alpha-aminoadipate. L-2-Aminoadipate + alpha-Aminoadipate carrier protein LysW + ATP <=> LysW-gamma-L-alpha-aminoadipate + ADP + Orthophosphate (R09775, EC 6.3.2.43). Catalysed by [lysine-biosynthesis-protein LysW]---L-2-aminoadipate ligase: lysX (Nisw_07255), lysX (Nisw_07290).
2. LysW-gamma-L-alpha-aminoadipate => LysW-gamma-L-alpha-aminoadipyl 6-phosphate. LysW-gamma-L-alpha-aminoadipate + ATP <=> LysW-gamma-L-alpha-aminoadipyl 6-phosphate + ADP (R09776, EC 2.7.2.17). Catalysed by [amino group carrier protein]-L-2-aminoadipate/L-glutamate 6-kinase: Nisw_07280.
3. LysW-gamma-L-alpha-aminoadipyl 6-phosphate => LysW-gamma-L-alpha-aminoadipate 6-semialdehyde. LysW-gamma-L-alpha-aminoadipyl 6-phosphate + NADPH + H+ <=> LysW-gamma-L-alpha-aminoadipate 6-semialdehyde + NADP+ + Orthophosphate (R09777, EC 1.2.1.103). Catalysed by [amino group carrier protein]-6-phospho-L-2-aminoadipate/5-phospho-L-glutamate reductase: Nisw_07285.
4. LysW-gamma-L-alpha-aminoadipate 6-semialdehyde => LysW-gamma-L-lysine. LysW-gamma-L-alpha-aminoadipate 6-semialdehyde + L-Glutamate <=> LysW-gamma-L-lysine + 2-Oxoglutarate (R09778, EC 2.6.1.118). Catalysed by [amino-group carrier protein]-gamma-(L-lysyl/L-ornithyl)-L-glutamate aminotransferase: Nisw_07275.
5. LysW-gamma-L-lysine => L-Lysine. LysW-gamma-L-lysine + H2O <=> L-Lysine + alpha-Aminoadipate carrier protein LysW (R09779, EC 3.5.1.130). Catalysed by [amino group carrier protein]-lysine/ornithine hydrolase: Nisw_07250.

Citrate cycle, first carbon oxidation, oxaloacetate => 2-oxoglutarate (module M00010, complete in this genome):
1. Oxaloacetate + Acetyl-CoA => Citrate. Citrate + CoA <=> Acetyl-CoA + H2O + Oxaloacetate (R00351, EC 2.3.3.1, 2.3.3.5). Catalysed by citrate synthase: Nisw_07970.
2. Citrate => Isocitrate. Citrate <=> cis-Aconitate + H2O (R01325, EC 4.2.1.3). Catalysed by aconitate hydratase: Nisw_06550. Then: Isocitrate <=> cis-Aconitate + H2O (R01900, EC 4.2.1.3). Catalysed by aconitate hydratase: Nisw_06550. Alternatively: Citrate <=> Isocitrate (R01324, EC 4.2.1.3). Catalysed by aconitate hydratase: Nisw_06550.
3. Isocitrate => 2-Oxoglutarate. Isocitrate + NAD+ <=> 2-Oxoglutarate + CO2 + NADH + H+ (R00709, EC 1.1.1.41). Catalysed by isocitrate dehydrogenase (NAD+): Nisw_07070.

Arginine biosynthesis, ornithine => arginine (module M00844, complete in this genome):
1. Carbamoyl phosphate + L-Ornithine => L-Citrulline. Carbamoyl phosphate + L-Ornithine <=> Orthophosphate + L-Citrulline (R01398, EC 2.1.3.3). Catalysed by ornithine carbamoyltransferase: argF (Nisw_02835).
2. L-Citrulline + L-Aspartate => N-(L-Arginino)succinate. ATP + L-Citrulline + L-Aspartate <=> AMP + Diphosphate + N-(L-Arginino)succinate (R01954, EC 6.3.4.5). Catalysed by argininosuccinate synthase: Nisw_07300.
3. N-(L-Arginino)succinate => L-Arginine + Fumarate. N-(L-Arginino)succinate <=> Fumarate + L-Arginine (R01086, EC 4.3.2.1). Catalysed by argininosuccinate lyase: argH (Nisw_03625).

Histidine biosynthesis, PRPP => histidine (module M00026, partly present):
1. 5-Phospho-alpha-D-ribose 1-diphosphate => 1-(5-Phospho-D-ribosyl)-ATP. 1-(5-Phospho-D-ribosyl)-ATP + Diphosphate <=> ATP + 5-Phospho-alpha-D-ribose 1-diphosphate (R01071, EC 2.4.2.17). Catalysed by ATP phosphoribosyltransferase: hisG (Nisw_06115).
2. 1-(5-Phospho-D-ribosyl)-ATP => Phosphoribosyl-AMP. Reaction R04035. No gene is listed for this step.
3. Phosphoribosyl-AMP => 5-(5-Phospho-D-ribosylaminoformimino)-1-(5-phosphoribosyl)-imidazole-4-carboxamide. Phosphoribosyl-AMP + H2O <=> 5-(5-Phospho-D-ribosylaminoformimino)-1-(5-phosphoribosyl)-imidazole-4-carboxamide (R04037, EC 3.5.4.19). Catalysed by phosphoribosyl-AMP cyclohydrolase: hisI (Nisw_06155).
4. 5-(5-Phospho-D-ribosylaminoformimino)-1-(5-phosphoribosyl)-imidazole-4-carboxamide <=> N-(5'-Phospho-D-1'-ribulosylformimino)-5-amino-1-(5''-phospho-D-ribosyl)-4-imidazolecarboxamide (R04640, EC 5.3.1.16). Catalysed by phosphoribosylformimino-5-aminoimidazole carboxamide ribotide isomerase: hisA (Nisw_06145).
5. N-(5'-Phospho-D-1'-ribulosylformimino)-5-amino-1-(5''-phospho-D-ribosyl)-4-imidazolecarboxamide => D-erythro-1-(Imidazol-4-yl)glycerol 3-phosphate. N-(5'-Phospho-D-1'-ribulosylformimino)-5-amino-1-(5''-phospho-D-ribosyl)-4-imidazolecarboxamide + L-Glutamine <=> D-erythro-1-(Imidazol-4-yl)glycerol 3-phosphate + 1-(5'-Phosphoribosyl)-5-amino-4-imidazolecarboxamide + L-Glutamate (R04558, EC 4.3.2.10). Catalysed by imidazole glycerol-phosphate synthase subunit HisF: hisF (Nisw_06150); imidazole glycerol-phosphate synthase subunit HisH: hisH (Nisw_06140).
6. D-erythro-1-(Imidazol-4-yl)glycerol 3-phosphate => 3-(Imidazol-4-yl)-2-oxopropyl phosphate. D-erythro-1-(Imidazol-4-yl)glycerol 3-phosphate <=> 3-(Imidazol-4-yl)-2-oxopropyl phosphate + H2O (R03457, EC 4.2.1.19). Catalysed by imidazoleglycerol-phosphate dehydratase: Nisw_06135.
7. 3-(Imidazol-4-yl)-2-oxopropyl phosphate => L-Histidinol phosphate. L-Histidinol phosphate + 2-Oxoglutarate <=> 3-(Imidazol-4-yl)-2-oxopropyl phosphate + L-Glutamate (R03243, EC 2.6.1.9). Catalysed by histidinol-phosphate aminotransferase: hisC (Nisw_06125).
8. L-Histidinol phosphate => L-Histidinol. Reaction R03013. No gene is listed for this step.
9. L-Histidinol => L-Histidinal. L-Histidinol + NAD+ <=> L-Histidinal + NADH + H+ (R03012, EC 1.1.1.23). Catalysed by histidinol dehydrogenase: hisD (Nisw_06120).
10. L-Histidinal => L-Histidine. L-Histidinal + H2O + NAD+ <=> L-Histidine + NADH + H+ (R01163, EC 1.1.1.23). Catalysed by histidinol dehydrogenase: hisD.

Glycolysis, core module involving three-carbon compounds (module M00002, partly present):
1. Glycerone phosphate <=> D-Glyceraldehyde 3-phosphate. D-Glyceraldehyde 3-phosphate <=> Glycerone phosphate (R01015, EC 5.3.1.1). Catalysed by triosephosphate isomerase (TIM): tpiA (Nisw_08805).
2. D-Glyceraldehyde 3-phosphate <=> 3-Phospho-D-glyceroyl phosphate. D-Glyceraldehyde 3-phosphate + Orthophosphate + NAD+ <=> 3-Phospho-D-glyceroyl phosphate + NADH + H+ (R01061, EC 1.2.1.59). Catalysed by glyceraldehyde-3-phosphate dehydrogenase (NAD(P)+) (phosphorylating): Nisw_00595. Alternatively: D-Glyceraldehyde 3-phosphate + Orthophosphate + NADP+ <=> 3-Phospho-D-glyceroyl phosphate + NADPH + H+ (R01063, EC 1.2.1.59). Catalysed by glyceraldehyde-3-phosphate dehydrogenase (NAD(P)+) (phosphorylating): Nisw_00595.
3. 3-Phospho-D-glyceroyl phosphate <=> 3-Phospho-D-glycerate. ATP + 3-Phospho-D-glycerate <=> ADP + 3-Phospho-D-glyceroyl phosphate (R01512, EC 2.7.2.3). Catalysed by phosphoglycerate kinase: pgk (Nisw_02395).
4. 3-Phospho-D-glycerate <=> 2-Phospho-D-glycerate. 2-Phospho-D-glycerate <=> 3-Phospho-D-glycerate (R01518, EC 5.4.2.11, 5.4.2.12). Catalysed by 2,3-bisphosphoglycerate-dependent phosphoglycerate mutase: Nisw_04090; 2,3-bisphosphoglycerate-independent phosphoglycerate mutase: apgM (Nisw_02190).
5. 2-Phospho-D-glycerate <=> Phosphoenolpyruvate. 2-Phospho-D-glycerate <=> Phosphoenolpyruvate + H2O (R00658, EC 4.2.1.11). Catalysed by enolase 1/2/3: Nisw_03330.
6. Phosphoenolpyruvate => Pyruvate. Reaction R00200. No gene is listed for this step.

Shikimate pathway, phosphoenolpyruvate + erythrose-4P => chorismate (module M00022, partly present):
1. Phosphoenolpyruvate + D-Erythrose 4-phosphate => 2-Dehydro-3-deoxy-D-arabino-heptonate 7-phosphate. Reaction R01826. No gene is listed for this step.
2. 2-Dehydro-3-deoxy-D-arabino-heptonate 7-phosphate => 3-Dehydroquinate. Reaction R03083. No gene is listed for this step.
3. 3-Dehydroquinate => 3-Dehydroshikimate. 3-Dehydroquinate <=> 3-Dehydroshikimate + H2O (R03084, EC 4.2.1.10). Catalysed by 3-dehydroquinate dehydratase I: aroD (Nisw_02110).
4. 3-Dehydroshikimate => Shikimate. Shikimate + NADP+ <=> 3-Dehydroshikimate + NADPH + H+ (R02413, EC 1.1.1.25). Catalysed by shikimate dehydrogenase: aroE (Nisw_02115).
5. Shikimate => Shikimate 3-phosphate. ATP + Shikimate <=> ADP + Shikimate 3-phosphate (R02412, EC 2.7.1.71). Catalysed by shikimate kinase: Nisw_02120.
6. Shikimate 3-phosphate => 5-O-(1-Carboxyvinyl)-3-phosphoshikimate. Phosphoenolpyruvate + Shikimate 3-phosphate <=> Orthophosphate + 5-O-(1-Carboxyvinyl)-3-phosphoshikimate (R03460, EC 2.5.1.19). Catalysed by 3-phosphoshikimate 1-carboxyvinyltransferase: aroA (Nisw_02125).
7. 5-O-(1-Carboxyvinyl)-3-phosphoshikimate => Chorismate. 5-O-(1-Carboxyvinyl)-3-phosphoshikimate <=> Chorismate + Orthophosphate (R01714, EC 4.2.3.5). Catalysed by chorismate synthase: Nisw_02130.

Tryptophan biosynthesis, chorismate => tryptophan (module M00023, partly present):
1. Chorismate => Anthranilate. Chorismate + Ammonia <=> Anthranilate + Pyruvate + H2O (R00985, EC 4.1.3.27). Catalysed by anthranilate synthase component I: Nisw_00145; anthranilate synthase component II: Nisw_00140. Alternatively: Chorismate + L-Glutamine <=> Anthranilate + Pyruvate + L-Glutamate (R00986, EC 4.1.3.27). Catalysed by anthranilate synthase component I: Nisw_00145; anthranilate synthase component II: Nisw_00140.
2. Anthranilate => N-(5-Phospho-D-ribosyl)anthranilate. N-(5-Phospho-D-ribosyl)anthranilate + Diphosphate <=> Anthranilate + 5-Phospho-alpha-D-ribose 1-diphosphate (R01073, EC 2.4.2.18). Catalysed by anthranilate phosphoribosyltransferase: trpD (Nisw_00135).
3. N-(5-Phospho-D-ribosyl)anthranilate => 1-(2-Carboxyphenylamino)-1-deoxy-D-ribulose 5-phosphate. Reaction R03509. No gene is listed for this step.
4. 1-(2-Carboxyphenylamino)-1-deoxy-D-ribulose 5-phosphate => Indoleglycerol phosphate. 1-(2-Carboxyphenylamino)-1-deoxy-D-ribulose 5-phosphate <=> Indoleglycerol phosphate + CO2 + H2O (R03508, EC 4.1.1.48). Catalysed by indole-3-glycerol phosphate synthase: Nisw_00130.
5. Indoleglycerol phosphate => L-Tryptophan. L-Serine + Indoleglycerol phosphate <=> L-Tryptophan + D-Glyceraldehyde 3-phosphate + H2O (R02722, EC 4.2.1.20). Catalysed by tryptophan synthase alpha chain: Nisw_00120; tryptophan synthase beta chain: trpB (Nisw_00125).

Pentose phosphate pathway, non-oxidative phase, fructose-6P => ribose-5P (module M00007, partly present):
1. D-Fructose 6-phosphate + D-Glyceraldehyde 3-phosphate <=> D-Erythrose 4-phosphate + D-Xylulose 5-phosphate (R01067, EC 2.2.1.1). Catalysed by transketolase: Nisw_03415, Nisw_03420.
2. D-Erythrose 4-phosphate + D-Fructose 6-phosphate <=> Sedoheptulose 7-phosphate + D-Glyceraldehyde 3-phosphate. Sedoheptulose 7-phosphate + D-Glyceraldehyde 3-phosphate <=> D-Erythrose 4-phosphate + D-Fructose 6-phosphate (R08575, EC 2.2.1.2). Catalysed by transaldolase: fsa (Nisw_03410).
3. Sedoheptulose 7-phosphate + D-Glyceraldehyde 3-phosphate <=> D-Ribose 5-phosphate + D-Xylulose 5-phosphate (R01641, EC 2.2.1.1). Catalysed by transketolase: Nisw_03415, Nisw_03420.
4. D-Xylulose 5-phosphate <=> D-Ribulose 5-phosphate. Reaction R01529. No gene is listed for this step.
5. D-Ribulose 5-phosphate <=> D-Ribose 5-phosphate. D-Ribose 5-phosphate <=> D-Ribulose 5-phosphate (R01056, EC 5.3.1.6). Catalysed by ribose 5-phosphate isomerase A: rpiA (Nisw_03860).

Ornithine biosynthesis, mediated by LysW, glutamate => ornithine (module M00763, partly present):
1. L-Glutamate => LysW-L-glutamate. Reaction R10929. No gene is listed for this step.
2. LysW-L-glutamate => LysW-L-glutamyl 5-phosphate. LysW-L-glutamate + ATP <=> LysW-L-glutamyl 5-phosphate + ADP (R10930, EC 2.7.2.19). Catalysed by [amino group carrier protein]-L-2-aminoadipate/L-glutamate 6-kinase: Nisw_07280.
3. LysW-L-glutamyl 5-phosphate => LysW-L-glutamate 5-semialdehyde. LysW-L-glutamyl 5-phosphate + NADPH + H+ <=> LysW-L-glutamate 5-semialdehyde + NADP+ + Orthophosphate (R10931, EC 1.2.1.106). Catalysed by [amino group carrier protein]-6-phospho-L-2-aminoadipate/5-phospho-L-glutamate reductase: Nisw_07285.
4. LysW-L-glutamate 5-semialdehyde => LysW-L-ornithine. LysW-L-glutamate 5-semialdehyde + L-Glutamate <=> LysW-L-ornithine + 2-Oxoglutarate (R10932, EC 2.6.1.-). Catalysed by [amino-group carrier protein]-gamma-(L-lysyl/L-ornithyl)-L-glutamate aminotransferase: Nisw_07275.
5. LysW-L-ornithine => L-Ornithine. LysW-L-ornithine + H2O <=> L-Ornithine + alpha-Aminoadipate carrier protein LysW (R10933, EC 3.5.1.132). Catalysed by [amino group carrier protein]-lysine/ornithine hydrolase: Nisw_07250.

Isoleucine biosynthesis, pyruvate => 2-oxobutanoate (module M00535, partly present):
1. Pyruvate => (R)-2-Methylmalate. Reaction R07399. No gene is listed for this step.
2. (R)-2-Methylmalate => 2-Methylmaleate. (R)-2-Methylmalate <=> 2-Methylmaleate + H2O (R03896, EC 4.2.1.35). Catalysed by 3-isopropylmalate/(R)-2-methylmalate dehydratase large subunit: leuC (Nisw_02705), Nisw_02715; 3-isopropylmalate/(R)-2-methylmalate dehydratase small subunit: leuD (Nisw_02700), leuD (Nisw_02710).
3. 2-Methylmaleate => D-erythro-3-Methylmalate. 2-Methylmaleate + H2O <=> D-erythro-3-Methylmalate (R03898, EC 4.2.1.35). Catalysed by 3-isopropylmalate/(R)-2-methylmalate dehydratase large subunit: leuC, Nisw_02715; 3-isopropylmalate/(R)-2-methylmalate dehydratase small subunit: leuD.
4. D-erythro-3-Methylmalate => 2-Oxobutanoate. 2-Oxobutanoate + CO2 + NADH + H+ <=> D-erythro-3-Methylmalate + NAD+ (R00994, EC 1.1.1.85). Catalysed by 3-isopropylmalate dehydrogenase: Nisw_08095.

Serine biosynthesis, glycerate-3P => serine (module M00020, partly present):
1. 3-Phospho-D-glycerate <=> 3-Phosphonooxypyruvate. 3-Phospho-D-glycerate + NAD+ <=> 3-Phosphonooxypyruvate + NADH + H+ (R01513, EC 1.1.1.95). Catalysed by D-3-phosphoglycerate dehydrogenase / 2-oxoglutarate reductase: Nisw_07445.
2. 3-Phosphonooxypyruvate <=> O-Phospho-L-serine. Reaction R04173. No gene is listed for this step.
3. O-Phospho-L-serine => L-Serine. O-Phospho-L-serine + H2O <=> L-Serine + Orthophosphate (R00582, EC 3.1.3.3). Catalysed by phosphoserine phosphatase: serB (Nisw_01590).

Further reactions:
* L-Homocysteine => L-Methionine. 5-Methyltetrahydrofolate + L-Homocysteine <=> Tetrahydrofolate + L-Methionine (R00946, EC 2.1.1.13). Catalysed by 5-methyltetrahydrofolate--homocysteine methyltransferase: Nisw_07395, Nisw_07400.
* L-Threonine => 2-Oxobutanoate. L-Threonine <=> 2-Oxobutanoate + Ammonia (R00996, EC 4.3.1.19). Catalysed by threonine dehydratase: Nisw_00510.
* L-Methionine => S-Adenosyl-L-methionine. Orthophosphate + Diphosphate + S-Adenosyl-L-methionine <=> ATP + L-Methionine + H2O (R00177, EC 2.5.1.6). Catalysed by S-adenosylmethionine synthetase: Nisw_04520.
* D-Fructose 1,6-bisphosphate <=> D-Glyceraldehyde 3-phosphate. D-Fructose 1,6-bisphosphate <=> Glycerone phosphate + D-Glyceraldehyde 3-phosphate (R01068, EC 4.1.2.13). Catalysed by fructose 1,6-bisphosphate aldolase/phosphatase: Nisw_08320; fructose-bisphosphate aldolase / 2-amino-3,7-dideoxy-D-threo-hept-6-ulosonate synthase: Nisw_02100.
* Prephenate => Phenylpyruvate. Prephenate <=> Phenylpyruvate + H2O + CO2 (R01373, EC 4.2.1.51). Catalysed by prephenate dehydratase: pheA (Nisw_06065).
* Phenylpyruvate => L-Phenylalanine. L-Phenylalanine + 2-Oxoglutarate <=> Phenylpyruvate + L-Glutamate (R00694, EC 2.6.1.1, 2.6.1.9). Catalysed by aspartate aminotransferase: Nisw_00415, Nisw_02135; histidinol-phosphate aminotransferase: hisC.
* Prephenate => 3-(4-Hydroxyphenyl)pyruvate. Prephenate + NAD+ <=> 3-(4-Hydroxyphenyl)pyruvate + CO2 + NADH + H+ (R01728, EC 1.3.1.12). Catalysed by prephenate dehydrogenase: Nisw_02140.
* 3-(4-Hydroxyphenyl)pyruvate => L-Tyrosine. L-Tyrosine + 2-Oxoglutarate <=> 3-(4-Hydroxyphenyl)pyruvate + L-Glutamate (R00734, EC 2.6.1.1, 2.6.1.9). Catalysed by aspartate aminotransferase: Nisw_00415, Nisw_02135; histidinol-phosphate aminotransferase: hisC.
* L-Arogenate => L-Phenylalanine. L-Arogenate <=> L-Phenylalanine + H2O + CO2 (R00691, EC 4.2.1.51). Catalysed by prephenate dehydratase: pheA.
* O-Acetyl-L-serine + Hydrogen sulfide => L-Cysteine. O-Acetyl-L-serine + Hydrogen sulfide <=> L-Cysteine + Acetate (R00897, EC 2.5.1.47). Catalysed by cysteine synthase: Nisw_06330.
* D-Ribose 5-phosphate => 5-Phospho-alpha-D-ribose 1-diphosphate. ATP + D-Ribose 5-phosphate <=> AMP + 5-Phospho-alpha-D-ribose 1-diphosphate (R01049, EC 2.7.6.1). Catalysed by ribose-phosphate pyrophosphokinase: Nisw_05140.
* 3-Methyl-2-oxobutanoic acid => alpha-Isopropylmalate. alpha-Isopropylmalate + CoA <=> Acetyl-CoA + 3-Methyl-2-oxobutanoic acid + H2O (R01213, EC 2.3.3.13). Catalysed by 2-isopropylmalate synthase: Nisw_08090.
* alpha-Isopropylmalate => (2R,3S)-3-Isopropylmalate. (2R,3S)-3-Isopropylmalate <=> alpha-Isopropylmalate (R10170, EC 4.2.1.33). Catalysed by 3-isopropylmalate/(R)-2-methylmalate dehydratase large subunit: leuC, Nisw_02715; 3-isopropylmalate/(R)-2-methylmalate dehydratase small subunit: leuD.
* (2R,3S)-3-Isopropylmalate => 4-Methyl-2-oxopentanoate. (2R,3S)-3-Isopropylmalate + NAD+ <=> 4-Methyl-2-oxopentanoate + CO2 + NADH + H+ (R10052, EC 1.1.1.85). Catalysed by 3-isopropylmalate dehydrogenase: Nisw_08095.
* L-Aspartate <=> Oxaloacetate. L-Aspartate + 2-Oxoglutarate <=> Oxaloacetate + L-Glutamate (R00355, EC 2.6.1.1). Catalysed by aspartate aminotransferase: Nisw_00415, Nisw_02135.
* L-Aspartate => L-Asparagine. ATP + L-Aspartate + L-Glutamine + H2O <=> AMP + Diphosphate + L-Asparagine + L-Glutamate (R00578, EC 6.3.5.4). Catalysed by asparagine synthase (glutamine-hydrolysing): Nisw_06625, Nisw_08970.
* L-Glutamate => L-Glutamine. ATP + L-Glutamate + Ammonia <=> ADP + Orthophosphate + L-Glutamine (R00253, EC 6.3.1.2). Catalysed by glutamine synthetase: glnA (Nisw_05055), glnA (Nisw_05155).
* Glycine <=> L-Serine. 5,10-Methylenetetrahydrofolate + Glycine + H2O <=> Tetrahydrofolate + L-Serine (R00945, EC 2.1.2.1). Catalysed by glycine hydroxymethyltransferase: Nisw_05040.
* L-Serine => Pyruvate. L-Serine <=> Pyruvate + Ammonia (R00220, EC 4.3.1.19). Catalysed by threonine dehydratase: Nisw_00510.
* 2-Oxoglutarate <=> L-Glutamate. L-Alanine + 2-Oxoglutarate <=> Pyruvate + L-Glutamate (R00258, EC 2.6.1.2). Catalysed by alanine-synthesizing transaminase: Nisw_04110.
* O-Phospho-L-serine => L-Cysteine. O-Phospho-L-serine + Hydrogen sulfide <=> L-Cysteine + Orthophosphate (R07274, EC 2.5.1.47). Catalysed by cysteine synthase: Nisw_06330.
* O-Acetyl-L-serine => S-Sulfo-L-cysteine. O-Acetyl-L-serine + Thiosulfate <=> S-Sulfo-L-cysteine + Acetate (R03132, EC 2.5.1.144). Catalysed by S-sulfo-L-cysteine synthase (O-acetyl-L-serine-dependent): Nisw_01570.
* L-Histidinol => L-Histidine. L-Histidinol + 2 NAD+ + H2O <=> L-Histidine + 2 NADH + 2 H+ (R01158, EC 1.1.1.23). Catalysed by histidinol dehydrogenase: hisD.
* L-Leucine <=> 4-Methyl-2-oxopentanoate. L-Leucine + 2-Oxoglutarate <=> 4-Methyl-2-oxopentanoate + L-Glutamate (R01090, EC 2.6.1.42). Catalysed by branched-chain amino acid aminotransferase: Nisw_03695, Nisw_04030.

Modules complete in this genome:
* Valine/isoleucine biosynthesis, pyruvate => valine / 2-oxobutanoate => isoleucine (M00019)
* Lysine biosynthesis, mediated by LysW, 2-aminoadipate => lysine (M00031)
* Citrate cycle, first carbon oxidation, oxaloacetate => 2-oxoglutarate (M00010)
* PRPP biosynthesis, ribose-5P => PRPP (M00005)
* Threonine biosynthesis, aspartate => homoserine => threonine (M00018)
* Isoleucine biosynthesis, threonine => 2-oxobutanoate => isoleucine (M00570)
* Leucine biosynthesis, 2-oxoisovalerate => 2-oxoisocaproate (M00432)
* Arginine biosynthesis, ornithine => arginine (M00844)
